AGORA 1.03 Enterococcus durans ATCC 6056: Thiamine metabolism
Organism: Enterococcus durans ATCC 6056
6 reactions and 8 genes.

1. thiazole phosphate synthesis
   ATP + L-cysteine + 1-deoxy-D-xylulose 5-phosphate + L-tyrosine → 4-Hydroxy-benzyl alcohol + 4-Methyl-5-(2-phosphoethyl)-thiazole + L-alanine + AMP + CO2 + H2O + H+ + Diphosphate  (cytosol)
   Genes: unknown genes and (g.29871.CDS.424 or g.29871.CDS.1526 or g.29871.CDS.1159) and unknown genes

2. Thiamin Pyrophosphokinase (Ec 2.7.6.2)
   ATP + Thiamin → AMP + H+ + Thiamine diphosphate  (cytosol)
   Genes: g.29871.CDS.2357

3. thiaminase, EC 3.5.99.2
   H2O + Thiamin → 4-Amino-5-hydroxymethyl-2-methylpyrimidine + 4-Methyl-5-(2-hydroxyethyl)-thiazole + H+  (cytosol)
   Genes: g.29871.CDS.1044

4. hydroxymethylpyrimidine kinase (ATP), EC 2.7.1.49
   4-Amino-5-hydroxymethyl-2-methylpyrimidine + ATP → 4-Amino-2-methyl-5-phosphomethylpyrimidine + ADP + H+  (cytosol)
   Genes: 1140001.3.peg.486 or 1140001.3.peg.910

5. phosphomethylpyrimidine kinase, EC 2.7.4.7
   4-Amino-2-methyl-5-phosphomethylpyrimidine + ATP → 2-Methyl-4-amino-5-hydroxymethylpyrimidine diphosphate + ADP  (cytosol)
   Genes: 1140001.3.peg.486 or 1140001.3.peg.910

6. thiamine-phosphate kinase, EC 2.7.4.16
   ATP + Thiamin monophosphate → ADP + Thiamine diphosphate  (cytosol)
   Genes: g.29871.CDS.50

Genes: 1140001.3.peg.486, 1140001.3.peg.910, g.29871.CDS.424, g.29871.CDS.1526, g.29871.CDS.1159, g.29871.CDS.2357, g.29871.CDS.1044, g.29871.CDS.50